iYL1228 strain model KP12778: Transport, Outer Membrane Porin (part 2 of 2)
Organism: Klebsiella pneumoniae strain KP12778
240 reactions and 4 genes.

reaction | equation | compartment | EC | gene rule | PMID
GLYC3Ptex: Glycerol-3-phosphate transport via diffusion (extracellular to periplasm) | Glycerol 3-phosphate [extracellular space] <=> Glycerol 3-phosphate [periplasm] | several | - | ompC [KPN_02636] or KPN_02430 or ompN [KPN_01445] | -
GLYCAtex: D-glycerate transport via diffusion (extracellular to periplasm) | (R)-Glycerate [extracellular space] <=> (R)-Glycerate [periplasm] | several | - | ompC [KPN_02636] or KPN_02430 or ompN [KPN_01445] | -
GLYCLTtex: Glycolate transport via diffusion (extracellular to periplasm) | Glycolate C2H3O3 [extracellular space] <=> Glycolate C2H3O3 [periplasm] | several | - | ompC [KPN_02636] or KPN_02430 or ompN [KPN_01445] | -
GLYCtex: Glycerol transport via diffusion (extracellular to periplasm) | Glycerol [extracellular space] <=> Glycerol [periplasm] | several | - | ompC [KPN_02636] or KPN_02430 or ompN [KPN_01445] | -
GLYtex: Glycine transport via diffusion (extracellular to periplasm) | Glycine [extracellular space] <=> Glycine [periplasm] | several | - | ompC [KPN_02636] or KPN_02430 or ompN [KPN_01445] | -
GMPtex: GMP transport via diffusion (extracellular to periplasm) | GMP C10H12N5O8P [extracellular space] <=> GMP C10H12N5O8P [periplasm] | several | - | ompC [KPN_02636] or KPN_02430 or ompN [KPN_01445] | -
GSNtex: Guanosine transport via diffusion (extracellular to periplasm) | Guanosine [extracellular space] <=> Guanosine [periplasm] | several | - | ompC [KPN_02636] or KPN_02430 or ompN [KPN_01445] | -
GTHOXtex: Glutathione (ox) transport via diffusion (extracellular to periplasm) | Oxidized glutathione [extracellular space] <=> Oxidized glutathione [periplasm] | several | - | ompC [KPN_02636] or KPN_02430 or ompN [KPN_01445] | -
GTHRDtex: Glutathione transport via diffusion (extracellular to periplasm) | Reduced glutathione [extracellular space] <=> Reduced glutathione [periplasm] | several | - | ompC [KPN_02636] or KPN_02430 or ompN [KPN_01445] | -
GTPtex: GTP transport via diffusion (extracellular to periplasm) | GTP C10H12N5O14P3 [extracellular space] <=> GTP C10H12N5O14P3 [periplasm] | several | - | ompC [KPN_02636] or KPN_02430 or ompN [KPN_01445] | -
H2O2tex: Hydrogen peroxide transport via diffusion (external) | Hydrogen peroxide [extracellular space] <=> Hydrogen peroxide [periplasm] | several | - | ompC [KPN_02636] or KPN_02430 or ompN [KPN_01445] | -
H2Stex: H2s transport via diffusion (extracellular to periplasm) | Hydrogen sulfide [extracellular space] <=> Hydrogen sulfide [periplasm] | several | - | ompC [KPN_02636] or KPN_02430 or ompN [KPN_01445] | -
H2tex: Hydrogen transport via diffusion (extracellular to periplasm) | Hydrogen [extracellular space] <=> Hydrogen [periplasm] | several | - | ompC [KPN_02636] or KPN_02430 or ompN [KPN_01445] | -
HCINNMtex: 3-hydroxycinnamic acid transport via diffusion (extracellular to periplasm) | 3-hydroxycinnamic acid [extracellular space] <=> 3-hydroxycinnamic acid [periplasm] | several | - | ompC [KPN_02636] or KPN_02430 or ompN [KPN_01445] | -
HG2tex: Mercury (Hg+2) transport via diffusion (extracellular to periplasm) | Mercury charged 2 Hg [extracellular space] <=> Mercury charged 2 Hg [periplasm] | several | - | ompC [KPN_02636] or KPN_02430 or ompN [KPN_01445] | -
HIStex: L-histidine transport via diffusion (extracellular to periplasm) | L-Histidine [extracellular space] <=> L-Histidine [periplasm] | several | - | ompC [KPN_02636] or KPN_02430 or ompN [KPN_01445] | -
HOMtex: L-homoserine transport via diffusion (extracellular to periplasm) | L-Homoserine [extracellular space] <=> L-Homoserine [periplasm] | several | - | ompC [KPN_02636] or KPN_02430 or ompN [KPN_01445] | -
HPPPNtex: 3-(3-hydroxyphenyl)propionate transport via diffusion (extracellular to periplasm) | 3-(3-hydroxy-phenyl)propionate [extracellular space] <=> 3-(3-hydroxy-phenyl)propionate [periplasm] | several | - | ompC [KPN_02636] or KPN_02430 or ompN [KPN_01445] | -
HXAtex: Hexanoate transport via diffusion (extracellular to periplasm) | Hexanoate (n-C6:0) [periplasm] => Hexanoate (n-C6:0) [extracellular space] | several | - | ompC [KPN_02636] or KPN_02430 or ompN [KPN_01445] | -
HYXNtex: Hypoxanthine transport via diffusion (extracellular to periplasm) | Hypoxanthine [extracellular space] <=> Hypoxanthine [periplasm] | several | - | ompC [KPN_02636] or KPN_02430 or ompN [KPN_01445] | -
Htex: Proton transport via diffusion (extracellular to periplasm) | H+ [extracellular space] <=> H+ [periplasm] | several | - | ompC [KPN_02636] or KPN_02430 or ompN [KPN_01445] | -
IDONtex: L-idonate transport via diffusion (extracellular to periplasm) | L-Idonate [extracellular space] <=> L-Idonate [periplasm] | several | - | ompC [KPN_02636] or KPN_02430 or ompN [KPN_01445] | -
ILEtex: L-isoleucine transport via diffusion (extracellular to periplasm) | L-Isoleucine [extracellular space] <=> L-Isoleucine [periplasm] | several | - | ompC [KPN_02636] or KPN_02430 or ompN [KPN_01445] | -
IMPtex: IMP transport via diffusion (extracellular to periplasm) | IMP C10H11N4O8P [extracellular space] <=> IMP C10H11N4O8P [periplasm] | several | - | ompC [KPN_02636] or KPN_02430 or ompN [KPN_01445] | -
INDOLEtex: Indole transport via diffusion (extracellular to periplasm) | Indole [extracellular space] <=> Indole [periplasm] | several | - | ompC [KPN_02636] or KPN_02430 or ompN [KPN_01445] | -
INSTtex: Inositol transport via diffusion (extracellular to periplasm) | Myo-Inositol [extracellular space] <=> Myo-Inositol [periplasm] | several | - | ompC [KPN_02636] or KPN_02430 or ompN [KPN_01445] | -
ISETACtex: Isethionate transport via diffusion (extracellular to periplasm) | Isethionic acid [extracellular space] <=> Isethionic acid [periplasm] | several | - | ompC [KPN_02636] or KPN_02430 or ompN [KPN_01445] | -
Ktex: Potassium transport via diffusion (extracellular to periplasm) | Potassium [extracellular space] <=> Potassium [periplasm] | several | - | ompC [KPN_02636] or KPN_02430 or ompN [KPN_01445] | -
L_LACtex: L-lactate transport via diffusion (extracellular to periplasm) | L-Lactate [extracellular space] <=> L-Lactate [periplasm] | several | - | ompC [KPN_02636] or KPN_02430 or ompN [KPN_01445] | -
LCTStex: Lactose transport via diffusion (extracellular to periplasm) | Lactose C12H22O11 [extracellular space] <=> Lactose C12H22O11 [periplasm] | several | - | ompC [KPN_02636] or KPN_02430 or ompN [KPN_01445] | -
LEUtex: L-leucine transport via diffusion (extracellular to periplasm) | L-Leucine [extracellular space] <=> L-Leucine [periplasm] | several | - | ompC [KPN_02636] or KPN_02430 or ompN [KPN_01445] | -
LYStex: L-lysine transport via diffusion (extracellular to periplasm) | L-Lysine [extracellular space] <=> L-Lysine [periplasm] | several | - | ompC [KPN_02636] or KPN_02430 or ompN [KPN_01445] | -
LYXtex: L-Lyxose transport via diffusion (extracellular to periplasm) | L-Lyxose [extracellular space] <=> L-Lyxose [periplasm] | several | - | ompC [KPN_02636] or KPN_02430 or ompN [KPN_01445] | -
MALDtex: D-Malate transport via diffusion (extracellular to periplasm) | D-Malate [periplasm] => D-Malate [extracellular space] | several | - | ompC [KPN_02636] or KPN_02430 or ompN [KPN_01445] | -
MALtex: Malate transport via diffusion (extracellular to periplasm) | L-Malate [extracellular space] <=> L-Malate [periplasm] | several | - | ompC [KPN_02636] or KPN_02430 or ompN [KPN_01445] | -
MAN6Ptex: Mannose 6-phosphate transport via diffusion (extracellular to periplasm) | D-Mannose 6-phosphate [extracellular space] <=> D-Mannose 6-phosphate [periplasm] | several | - | ompC [KPN_02636] or KPN_02430 or ompN [KPN_01445] | -
MANGLYCtex: 2-O-alpha-mannosyl-D-glycerate transport via diffusion (extracellular to periplasm) | 2(alpha-D-Mannosyl)-D-glycerate [extracellular space] <=> 2(alpha-D-Mannosyl)-D-glycerate [periplasm] | several | - | ompC [KPN_02636] or KPN_02430 or ompN [KPN_01445] | -
MANtex: D-mannose transport via diffusion (extracellular to periplasm) | D-Mannose [extracellular space] <=> D-Mannose [periplasm] | several | - | ompC [KPN_02636] or KPN_02430 or ompN [KPN_01445] | -
MELIBtex: Melibiose transport via diffusion (extracellular to periplasm) | Melibiose C12H22O11 [extracellular space] <=> Melibiose C12H22O11 [periplasm] | several | - | ompC [KPN_02636] or KPN_02430 or ompN [KPN_01445] | -
METDtex: D-methionine transport via diffusion (extracellular to periplasm) | D-Methionine [extracellular space] <=> D-Methionine [periplasm] | several | - | ompC [KPN_02636] or KPN_02430 or ompN [KPN_01445] | -
METSOX1tex: L-methionine S-oxide diffusion (extracellular) | L-Methionine Sulfoxide [extracellular space] <=> L-Methionine Sulfoxide [periplasm] | several | - | ompC [KPN_02636] or KPN_02430 or ompN [KPN_01445] | -
METSOX2tex: L-methionine R-oxide diffusion (extracellular) | L-methionine-R-sulfoxide [extracellular space] <=> L-methionine-R-sulfoxide [periplasm] | several | - | ompC [KPN_02636] or KPN_02430 or ompN [KPN_01445] | -
METtex: L-methionine transport via diffusion (extracellular to periplasm) | L-Methionine [extracellular space] <=> L-Methionine [periplasm] | several | - | ompC [KPN_02636] or KPN_02430 or ompN [KPN_01445] | -
MG2tex: Magnesium (Mg+2) transport via diffusion (extracellular to periplasm) | Magnesium [extracellular space] <=> Magnesium [periplasm] | several | - | ompC [KPN_02636] or KPN_02430 or ompN [KPN_01445] | -
MMETtex: S-methyl-L-methionine transport via diffusion (extracellular to periplasm) | S-Methyl-L-methionine [extracellular space] <=> S-Methyl-L-methionine [periplasm] | several | - | ompC [KPN_02636] or KPN_02430 or ompN [KPN_01445] | -
MNLtex: Mannitol transport via diffusion (extracellular to periplasm) | D-Mannitol [extracellular space] <=> D-Mannitol [periplasm] | several | - | ompC [KPN_02636] or KPN_02430 or ompN [KPN_01445] | -
MNtex: Manganese (Mn+2) transport via diffusion (extracellular to periplasm) | Manganese [extracellular space] <=> Manganese [periplasm] | several | - | ompC [KPN_02636] or KPN_02430 or ompN [KPN_01445] | -
MOBDtex: Molybdate transport via diffusion (extracellular to periplasm) | Molybdate [extracellular space] <=> Molybdate [periplasm] | several | - | ompC [KPN_02636] or KPN_02430 or ompN [KPN_01445] | -
MSO3tex: Methanesulfonate transport via diffusion (extracellular to periplasm) | Methanesulfonate [extracellular space] <=> Methanesulfonate [periplasm] | several | - | ompC [KPN_02636] or KPN_02430 or ompN [KPN_01445] | -
N2Otex: Nitrious oxide transport via diffusion (extracellular to periplasm) | Nitrous oxide [extracellular space] <=> Nitrous oxide [periplasm] | several | - | ompC [KPN_02636] or KPN_02430 or ompN [KPN_01445] | -
NACtex: Nicotinic acid transport via diffusion (extracellular to periplasm) | Nicotinate [extracellular space] <=> Nicotinate [periplasm] | several | - | ompC [KPN_02636] or KPN_02430 or ompN [KPN_01445] | -
NAtex: Sodium transport via diffusion (extracellular to periplasm) | Sodium [extracellular space] <=> Sodium [periplasm] | several | - | ompC [KPN_02636] or KPN_02430 or ompN [KPN_01445] | -
NH4tex: Ammonia transport via diffusion (extracellular to periplasm) | Ammonium [extracellular space] <=> Ammonium [periplasm] | several | - | ompC [KPN_02636] or KPN_02430 or ompN [KPN_01445] or KPN_SPONT | -
NI2tex: Nickel transport via diffusion (extracellular to periplasm) | Nickel [extracellular space] <=> Nickel [periplasm] | several | - | ompC [KPN_02636] or KPN_02430 or ompN [KPN_01445] | -
NMNtex: NMN transport via diffusion (extracellular to periplasm) | NMN C11H14N2O8P [extracellular space] <=> NMN C11H14N2O8P [periplasm] | several | - | ompC [KPN_02636] or KPN_02430 or ompN [KPN_01445] | -
NO2tex: Nitrite transport via diffusion (extracellular to periplasm) | Nitrite [periplasm] => Nitrite [extracellular space] | several | - | ompC [KPN_02636] or KPN_02430 or ompN [KPN_01445] | -
NO3tex: Nitrate transport via diffusion (extracellular to periplasm) | Nitrate [periplasm] => Nitrate [extracellular space] | several | - | ompC [KPN_02636] or KPN_02430 or ompN [KPN_01445] | -
NOtex: Nitric oxide transport via diffusion (extracellular to periplasm) | Nitric oxide [extracellular space] <=> Nitric oxide [periplasm] | several | - | ompC [KPN_02636] or KPN_02430 or ompN [KPN_01445] | -
O2Stex: Superoxide anion transport via diffusion (extracellular to periplasm) | Superoxide anion [extracellular space] <=> Superoxide anion [periplasm] | several | - | ompC [KPN_02636] or KPN_02430 or ompN [KPN_01445] | -
O2tex: Oxygen transport via diffusion (extracellular to periplasm) | O2 [extracellular space] <=> O2 [periplasm] | several | - | ompC [KPN_02636] or KPN_02430 or ompN [KPN_01445] | -
OCTAtex: Octanoate transport via diffusion (extracellular to periplasm) | Octanoate (n-C8:0) [extracellular space] <=> Octanoate (n-C8:0) [periplasm] | several | - | ompC [KPN_02636] or KPN_02430 or ompN [KPN_01445] | -
ORNtex: Ornithine transport via diffusion (extracellular to periplasm) | Ornithine [extracellular space] <=> Ornithine [periplasm] | several | - | ompC [KPN_02636] or KPN_02430 or ompN [KPN_01445] | -
OROTtex: Orotate transport via diffusion (extracellular to periplasm) | Orotate C5H3N2O4 [extracellular space] <=> Orotate C5H3N2O4 [periplasm] | several | - | ompC [KPN_02636] or KPN_02430 or ompN [KPN_01445] | -
PACALDtex: Phenethylacetaldehyde transport via diffusion (extracellular to periplasm) | Phenylacetaldehyde [extracellular space] <=> Phenylacetaldehyde [periplasm] | several | - | ompC [KPN_02636] or KPN_02430 or ompN [KPN_01445] | -
PEAMNtex: Phenethylamine transport via diffusion (extracellular to periplasm) | Phenethylamine [periplasm] => Phenethylamine [extracellular space] | several | - | ompC [KPN_02636] or KPN_02430 or ompN [KPN_01445] | -
PHEtex: L-phenylalanine transport via diffusion (extracellular to periplasm) | L-Phenylalanine [extracellular space] <=> L-Phenylalanine [periplasm] | several | - | ompC [KPN_02636] or KPN_02430 or ompN [KPN_01445] | -
PItex: Phosphate transport via diffusion (extracellular to periplasm) | Phosphate [extracellular space] <=> Phosphate [periplasm] | several | - | ompC [KPN_02636] or KPN_02430 or ompN [KPN_01445] | -
PNTOtex: Pantothenate transport via diffusion (extracellular to periplasm) | (R)-Pantothenate [extracellular space] <=> (R)-Pantothenate [periplasm] | several | - | ompC [KPN_02636] or KPN_02430 or ompN [KPN_01445] | -
PPALtex: Propanal transport via diffusion (extracellular to periplasm) | Propanal [extracellular space] <=> Propanal [periplasm] | several | - | ompC [KPN_02636] or KPN_02430 or ompN [KPN_01445] | -
PPAtex: Propionate transport via diffusion | Propionate (n-C3:0) [extracellular space] <=> Propionate (n-C3:0) [periplasm] | several | - | ompC [KPN_02636] or KPN_02430 or ompN [KPN_01445] | -
PPPNtex: 3-phenylpropionate transport via diffusion (extracellular to periplasm) | Phenylpropanoate [extracellular space] <=> Phenylpropanoate [periplasm] | several | - | ompC [KPN_02636] or KPN_02430 or ompN [KPN_01445] | -
PPTtex: Phosphonate transport via diffusion (extracellular to periplasm) | Phosphonate [extracellular space] <=> Phosphonate [periplasm] | several | - | ompC [KPN_02636] or KPN_02430 or ompN [KPN_01445] | -
PROGLYtex: L-Prolinylglycine transport via diffusion (extracellular to periplasm) | L-Prolinylglycine [extracellular space] <=> L-Prolinylglycine [periplasm] | several | - | ompC [KPN_02636] or KPN_02430 or ompN [KPN_01445] | -
PROtex: L-proline transport via diffusion (extracellular to periplasm) | L-Proline [extracellular space] <=> L-Proline [periplasm] | several | - | ompC [KPN_02636] or KPN_02430 or ompN [KPN_01445] | -
PSCLYStex: Psicoselysine transporter via diffusion (extracellular) | Psicoselysine [extracellular space] <=> Psicoselysine [periplasm] | several | - | ompC [KPN_02636] or KPN_02430 or ompN [KPN_01445] | -
PSERtex: Phospho-L-serine transport via diffusion (extracellular to periplasm) | O-Phospho-L-serine [extracellular space] <=> O-Phospho-L-serine [periplasm] | several | - | ompC [KPN_02636] or KPN_02430 or ompN [KPN_01445] | -
PTRCtex: Putrescine transport via diffusion (extracellular to periplasm) | Putrescine [extracellular space] <=> Putrescine [periplasm] | several | - | ompC [KPN_02636] or KPN_02430 or ompN [KPN_01445] | -
PYRtex: Pyruvate transport via diffusion (extracellular to periplasm) | Pyruvate [extracellular space] <=> Pyruvate [periplasm] | several | - | ompC [KPN_02636] or KPN_02430 or ompN [KPN_01445] | -
R5Ptex: Ribose 5-phosphate transport via diffusion (extracellular to periplasm) | Alpha-D-Ribose 5-phosphate [extracellular space] <=> Alpha-D-Ribose 5-phosphate [periplasm] | several | - | ompC [KPN_02636] or KPN_02430 or ompN [KPN_01445] | -
RIBtex: Ribose transport via diffusion (extracellular to periplasm) | D-Ribose [extracellular space] <=> D-Ribose [periplasm] | several | - | ompC [KPN_02636] or KPN_02430 or ompN [KPN_01445] | -
RMNtex: L-rhamnose transport via diffusion (extracellular to periplasm) | L-Rhamnose [extracellular space] <=> L-Rhamnose [periplasm] | several | - | ompC [KPN_02636] or KPN_02430 or ompN [KPN_01445] | -
SBTtex: D-sorbitol transport via diffusion (extracellular to periplasm) | D-Sorbitol [extracellular space] <=> D-Sorbitol [periplasm] | several | - | ompC [KPN_02636] or KPN_02430 or ompN [KPN_01445] | -
SERtex: L-serine transport via diffusion (extracellular to periplasm) | L-Serine [extracellular space] <=> L-Serine [periplasm] | several | - | ompC [KPN_02636] or KPN_02430 or ompN [KPN_01445] | -
SKMtex: Shikimate transport via diffusion (extracellular to periplasm) | Shikimate [extracellular space] <=> Shikimate [periplasm] | several | - | ompC [KPN_02636] or KPN_02430 or ompN [KPN_01445] | -
SO2tex: SO2 transport via diffusion (extracellular to periplasm) | Sulfur dioxide [extracellular space] <=> Sulfur dioxide [periplasm] | several | - | ompC [KPN_02636] or KPN_02430 or ompN [KPN_01445] | -
SO3tex: Sulfite transport via diffusion (extracellular to periplasm) | Sulfite [extracellular space] <=> Sulfite [periplasm] | several | - | ompC [KPN_02636] or KPN_02430 or ompN [KPN_01445] | -
SO4tex: Sulfate transport via diffusion (extracellular to periplasm) | Sulfate [extracellular space] <=> Sulfate [periplasm] | several | - | ompC [KPN_02636] or KPN_02430 or ompN [KPN_01445] | -
SPMDtex: Spermidine transport via diffusion (extracellular to periplasm) | Spermidine [extracellular space] <=> Spermidine [periplasm] | several | - | ompC [KPN_02636] or KPN_02430 or ompN [KPN_01445] | -
SUCCtex: Succinate transport via diffusion (extracellular to periplasm) | Succinate [periplasm] => Succinate [extracellular space] | several | - | ompC [KPN_02636] or KPN_02430 or ompN [KPN_01445] | -
SULFACtex: Sulfoaceate transport via diffusion (extracellular to periplasm) | Sulfoacetate [extracellular space] <=> Sulfoacetate [periplasm] | several | - | ompC [KPN_02636] or KPN_02430 or ompN [KPN_01445] | -
TARTRtex: Tartrate transport via diffusion (extracellular to periplasm) | L-tartrate [periplasm] => L-tartrate [extracellular space] | several | - | ompC [KPN_02636] or KPN_02430 or ompN [KPN_01445] | -
TAURtex: Taurine transport via diffusion (extracellular to periplasm) | Taurine C2H7NO3S [extracellular space] <=> Taurine C2H7NO3S [periplasm] | several | - | ompC [KPN_02636] or KPN_02430 or ompN [KPN_01445] | -
TCYNTtex: Thiocyanate transport via diffusion (extracellular to periplasm) | Thiocyanate [extracellular space] <=> Thiocyanate [periplasm] | several | - | ompC [KPN_02636] or KPN_02430 or ompN [KPN_01445] | -
THMDtex: Thymidine transport via diffusion (extracellular to periplasm) | Thymidine C10H14N2O5 [extracellular space] <=> Thymidine C10H14N2O5 [periplasm] | several | - | ompC [KPN_02636] or KPN_02430 or ompN [KPN_01445] | -
THMtex: Thiamine transport via diffusion (extracellular to periplasm) | Thiamin [extracellular space] <=> Thiamin [periplasm] | several | - | ompC [KPN_02636] or KPN_02430 or ompN [KPN_01445] | -
THRPtex: Phospho-L-threonine transport via diffusion (extracellular to periplasm) | L-Threonine O-3-phosphate [extracellular space] <=> L-Threonine O-3-phosphate [periplasm] | several | - | ompC [KPN_02636] or KPN_02430 or ompN [KPN_01445] | -
THRtex: L-threonine transport via diffusion (extracellular to periplasm) | L-Threonine [periplasm] => L-Threonine [extracellular space] | several | - | ompC [KPN_02636] or KPN_02430 or ompN [KPN_01445] | -
THYMtex: Thymine transport via diffusion (extracellular to periplasm) | Thymine C5H6N2O2 [extracellular space] <=> Thymine C5H6N2O2 [periplasm] | several | - | ompC [KPN_02636] or KPN_02430 or ompN [KPN_01445] | -
TMAOtex: Trimethylamine N-oxide transport via diffusion (extracellular to periplasm) | Trimethylamine N-oxide [extracellular space] <=> Trimethylamine N-oxide [periplasm] | several | - | ompC [KPN_02636] or KPN_02430 or ompN [KPN_01445] | -
TMAtex: Trimethylamine transport via diffusion (extracellular to periplasm) | Trimethylamine [extracellular space] <=> Trimethylamine [periplasm] | several | - | ompC [KPN_02636] or KPN_02430 or ompN [KPN_01445] | -
TREtex: Trehalose transport via diffusion (extracellular to periplasm) | Trehalose [extracellular space] <=> Trehalose [periplasm] | several | - | ompC [KPN_02636] or KPN_02430 or ompN [KPN_01445] | -
TRPtex: L-tryptophan transport via diffusion (extracellular to periplasm) | L-Tryptophan [extracellular space] <=> L-Tryptophan [periplasm] | several | - | ompC [KPN_02636] or KPN_02430 or ompN [KPN_01445] | -
TSULtex: Thiosulfate transport via diffusion (extracellular to periplasm) | Thiosulfate [extracellular space] <=> Thiosulfate [periplasm] | several | - | ompC [KPN_02636] or KPN_02430 or ompN [KPN_01445] | -
TUNGStex: Tungstate transport via diffusion (extracellular to periplasm) | Tungstate [extracellular space] <=> Tungstate [periplasm] | several | - | ompC [KPN_02636] or KPN_02430 or ompN [KPN_01445] | -
TYMtex: Tyramine transport via diffusion (extracellular to periplasm) | Tyramine [extracellular space] <=> Tyramine [periplasm] | several | - | ompC [KPN_02636] or KPN_02430 or ompN [KPN_01445] | -
TYRPtex: Phopho-L-tyrosine transport via diffusion (extracellular to periplasm) | Phosphotyrosine [extracellular space] <=> Phosphotyrosine [periplasm] | several | - | ompC [KPN_02636] or KPN_02430 or ompN [KPN_01445] | -
TYRtex: L-tyrosine transport via diffusion (extracellular to periplasm) | L-Tyrosine [extracellular space] <=> L-Tyrosine [periplasm] | several | - | ompC [KPN_02636] or KPN_02430 or ompN [KPN_01445] | -
UACGAMtex: UDP-N-acetyl-D-glucosamine transport via diffusion (extracellular to periplasm) | UDP-N-acetyl-D-glucosamine [extracellular space] <=> UDP-N-acetyl-D-glucosamine [periplasm] | several | - | ompC [KPN_02636] or KPN_02430 or ompN [KPN_01445] | -
UDPACGALtex: UDP-N-acetyl-D-galactosamine transport via diffusion (extracellular to periplasm) | UDP-N-acetyl-D-galactosamine [extracellular space] <=> UDP-N-acetyl-D-galactosamine [periplasm] | several | - | ompC [KPN_02636] or KPN_02430 or ompN [KPN_01445] | -
UDPGALtex: UDPgalactose transport via diffusion (extracellular to periplasm) | UDPgalactose [extracellular space] <=> UDPgalactose [periplasm] | several | - | ompC [KPN_02636] or KPN_02430 or ompN [KPN_01445] | -
UDPGLCURtex: UDP-D-glucuronate transport via diffusion (extracellular to periplasm) | UDP-D-glucuronate [extracellular space] <=> UDP-D-glucuronate [periplasm] | several | - | ompC [KPN_02636] or KPN_02430 or ompN [KPN_01445] | -
UDPGtex: UDPglucose transport via diffusion (extracellular to periplasm) | UDPglucose [extracellular space] <=> UDPglucose [periplasm] | several | - | ompC [KPN_02636] or KPN_02430 or ompN [KPN_01445] | -
UMPtex: UMP transport via diffusion (extracellular to periplasm) | UMP C9H11N2O9P [extracellular space] <=> UMP C9H11N2O9P [periplasm] | several | - | ompC [KPN_02636] or KPN_02430 or ompN [KPN_01445] | -
URAtex: Uracil transport via diffusion (extracellular to periplasm) | Uracil [extracellular space] <=> Uracil [periplasm] | several | - | ompC [KPN_02636] or KPN_02430 or ompN [KPN_01445] | -
UREAtex: Urea transport via diffusion (extracellular to periplasm) | Urea CH4N2O [extracellular space] <=> Urea CH4N2O [periplasm] | several | - | ompC [KPN_02636] or KPN_02430 or ompN [KPN_01445] | -
VALtex: L-valine transport via diffusion (extracellular to periplasm) | L-Valine [extracellular space] <=> L-Valine [periplasm] | several | - | ompC [KPN_02636] or KPN_02430 or ompN [KPN_01445] | -
XANtex: Xanthine transport via diffusion (extracellular to periplasm) | Xanthine [extracellular space] <=> Xanthine [periplasm] | several | - | ompC [KPN_02636] or KPN_02430 or ompN [KPN_01445] | -
XMPtex: XMP transport via diffusion (extracellular to periplasm) | Xanthosine 5'-phosphate [extracellular space] <=> Xanthosine 5'-phosphate [periplasm] | several | - | ompC [KPN_02636] or KPN_02430 or ompN [KPN_01445] | -
XTSNtex: Xanthosine transport via diffusion (extracellular to periplasm) | Xanthosine [extracellular space] <=> Xanthosine [periplasm] | several | - | ompC [KPN_02636] or KPN_02430 or ompN [KPN_01445] | -
XYLUtex: L-xylulose transport via diffusion (extracellular to periplasm) | L-Xylulose [extracellular space] <=> L-Xylulose [periplasm] | several | - | ompC [KPN_02636] or KPN_02430 or ompN [KPN_01445] | -
XYLtex: D-xylose transport via diffusion (extracellular to periplasm) | D-Xylose [extracellular space] <=> D-Xylose [periplasm] | several | - | ompC [KPN_02636] or KPN_02430 or ompN [KPN_01445] | -
Zn2tex: Zinc (Zn+2) transport via diffusion (extracellular to periplasm) | Zinc [extracellular space] <=> Zinc [periplasm] | several | - | ompC [KPN_02636] or KPN_02430 or ompN [KPN_01445] | -